One subsystem of Tepidimicrobiaceae_MAG_07_testmultiplegenomes (TheMEMOLab/SalmonMicrobialGenomeAtlas_SMGA), a genome-scale metabolic model of an organism or community that the file does not name: 114 reactions and 90 genes.
The model file names no subsystems; reactions are grouped by the subsystem or pathway that their identifiers have in BiGG, VMH, KEGG or MetaCyc, so a group may be only a fragment of its pathway.

1. phosphate transporting ATPase, EC 3.6.3.27, 3.A.1.7.-, 7.3.2.1
   ATP [cytosol] + H2O [cytosol] + Phosphate [extracellular space] -> H+ [cytosol] + ADP [cytosol] + 2 Phosphate [cytosol]
   Genes: Tepidimicrobiaceae_MAG_07__testmultiplegenomes.RAST.CDS.3536 or Tepidimicrobiaceae_MAG_07__testmultiplegenomes.RAST.CDS.3537 or Tepidimicrobiaceae_MAG_07__testmultiplegenomes.RAST.CDS.3539 or (Tepidimicrobiaceae_MAG_07__testmultiplegenomes.RAST.CDS.3526 or Tepidimicrobiaceae_MAG_07__testmultiplegenomes.RAST.CDS.3885 or Tepidimicrobiaceae_MAG_07__testmultiplegenomes.RAST.CDS.3886 or Tepidimicrobiaceae_MAG_07__testmultiplegenomes.RAST.CDS.2432 or Tepidimicrobiaceae_MAG_07__testmultiplegenomes.RAST.CDS.3836) or Tepidimicrobiaceae_MAG_07__testmultiplegenomes.RAST.CDS.3538

2. Heme transport via ABC system
   ATP [cytosol] + H2O [cytosol] + Protoheme [extracellular space] <-> H+ [cytosol] + ADP [cytosol] + Phosphate [cytosol] + Protoheme [cytosol]
   Genes: unknown gene

3. ABC type manganese permease complex, EC 3.6.3.35, 3.A.1.15.-, 7.2.2.c
   ATP [cytosol] + H2O [cytosol] + Manganese [extracellular space] -> H+ [cytosol] + ADP [cytosol] + Phosphate [cytosol] + Manganese [cytosol]
   Genes: Tepidimicrobiaceae_MAG_07__testmultiplegenomes.RAST.CDS.2446 and Tepidimicrobiaceae_MAG_07__testmultiplegenomes.RAST.CDS.2444 and Tepidimicrobiaceae_MAG_07__testmultiplegenomes.RAST.CDS.2445 and Tepidimicrobiaceae_MAG_07__testmultiplegenomes.RAST.CDS.2443

4. zinc transport via ABC system, EC 3.A.1.15.-, 7.2.2.s
   ATP [cytosol] + H2O [cytosol] + Zinc [extracellular space] -> H+ [cytosol] + ADP [cytosol] + Phosphate [cytosol] + Zinc [cytosol]
   Genes: Tepidimicrobiaceae_MAG_07__testmultiplegenomes.RAST.CDS.1807 or (Tepidimicrobiaceae_MAG_07__testmultiplegenomes.RAST.CDS.1808 and Tepidimicrobiaceae_MAG_07__testmultiplegenomes.RAST.CDS.1809)

5. nonpolar amino acid transporting ATPase, EC 3.6.3.22
   ATP [cytosol] + H2O [cytosol] + L-Leucine [extracellular space] -> H+ [cytosol] + ADP [cytosol] + Phosphate [cytosol] + L-Leucine [cytosol]
   Genes: Tepidimicrobiaceae_MAG_07__testmultiplegenomes.RAST.CDS.2421

6. TRANS RXNBWI 115637cemaizeexpLEU
   H+ [extracellular space] + L-Leucine [extracellular space] <-> H+ [cytosol] + L-Leucine [cytosol]
   Genes: unknown gene

7. putrescine transport via ABC system, EC 3.6.3.31
   ATP [cytosol] + H2O [cytosol] + Putrescine [extracellular space] -> H+ [cytosol] + ADP [cytosol] + Phosphate [cytosol] + Putrescine [cytosol]
   Genes: Tepidimicrobiaceae_MAG_07__testmultiplegenomes.RAST.CDS.1800 or Tepidimicrobiaceae_MAG_07__testmultiplegenomes.RAST.CDS.1799 or Tepidimicrobiaceae_MAG_07__testmultiplegenomes.RAST.CDS.1802 or Tepidimicrobiaceae_MAG_07__testmultiplegenomes.RAST.CDS.1801

8. Transport of putrescine extracellular
   H+ [extracellular space] + Putrescine [extracellular space] <-> H+ [cytosol] + Putrescine [cytosol]
   Genes: unknown gene

9. nonpolar amino acid transporting ATPase, EC 3.6.3.22
   ATP [cytosol] + H2O [cytosol] + L-Valine [extracellular space] -> H+ [cytosol] + ADP [cytosol] + Phosphate [cytosol] + L-Valine [cytosol]
   Genes: Tepidimicrobiaceae_MAG_07__testmultiplegenomes.RAST.CDS.2421

10. TRANS RXNBWI 115637cemaizeexpVAL
   H+ [extracellular space] + L-Valine [extracellular space] <-> H+ [cytosol] + L-Valine [cytosol]
   Genes: unknown gene

11. nickel transport via ABC system, EC 3.6.3.24, 7.2.2.i
   ATP [cytosol] + H2O [cytosol] + Nickel [extracellular space] -> H+ [cytosol] + ADP [cytosol] + Phosphate [cytosol] + Nickel [cytosol]
   Genes: Tepidimicrobiaceae_MAG_07__testmultiplegenomes.RAST.CDS.3981

12. nonpolar amino acid transporting ATPase, EC 3.6.3.22
   ATP [cytosol] + H2O [cytosol] + L-Isoleucine [extracellular space] -> H+ [cytosol] + ADP [cytosol] + Phosphate [cytosol] + L-Isoleucine [cytosol]
   Genes: Tepidimicrobiaceae_MAG_07__testmultiplegenomes.RAST.CDS.2421

13. TRANS RXNBWI 115637cemaizeexpILE
   H+ [extracellular space] + L-Isoleucine [extracellular space] <-> H+ [cytosol] + L-Isoleucine [cytosol]
   Genes: unknown gene

14. D methionine transport via ABC system, EC 7.4.2.j
   ATP [cytosol] + H2O [cytosol] + D-Methionine [extracellular space] -> H+ [cytosol] + ADP [cytosol] + Phosphate [cytosol] + D-Methionine [cytosol]
   Genes: Tepidimicrobiaceae_MAG_07__testmultiplegenomes.RAST.CDS.3177 and Tepidimicrobiaceae_MAG_07__testmultiplegenomes.RAST.CDS.3178

15. Vitamin ABC transport
   ATP [cytosol] + H2O [cytosol] + cbl3 [extracellular space] -> H+ [cytosol] + ADP [cytosol] + Phosphate [cytosol] + cbl3 [cytosol]
   Genes: Tepidimicrobiaceae_MAG_07__testmultiplegenomes.RAST.CDS.2749 or Tepidimicrobiaceae_MAG_07__testmultiplegenomes.RAST.CDS.2748 or Tepidimicrobiaceae_MAG_07__testmultiplegenomes.RAST.CDS.2747

16. ATP phosphohydrolase ferric ion transporting, EC 3.6.3.30, 7.2.2.e
   ATP [cytosol] + H2O [cytosol] + Iron (Fe3+) [extracellular space] -> H+ [cytosol] + ADP [cytosol] + Phosphate [cytosol] + Iron (Fe3+) [cytosol]
   Genes: unknown gene

17. Uracil permease, EC 2.A.40.-.-
   H+ [extracellular space] + Uracil [extracellular space] <-> H+ [cytosol] + Uracil [cytosol]
   Genes: Tepidimicrobiaceae_MAG_07__testmultiplegenomes.RAST.CDS.3196

18. TRANS RXN 206ce, EC 2.A.40.-.-
   H+ [extracellular space] + Xanthine [extracellular space] <-> H+ [cytosol] + Xanthine [cytosol]
   Genes: Tepidimicrobiaceae_MAG_07__testmultiplegenomes.RAST.CDS.1938

19. TRANS RXNBWI 115525cemaizeexpNA plus
   2 H+ [cytosol] + Sodium [extracellular space] <-> 2 H+ [extracellular space] + Sodium [cytosol]
   Genes: ((Tepidimicrobiaceae_MAG_07__testmultiplegenomes.RAST.CDS.2081 or Tepidimicrobiaceae_MAG_07__testmultiplegenomes.RAST.CDS.2627 or Tepidimicrobiaceae_MAG_07__testmultiplegenomes.RAST.CDS.1787) and Tepidimicrobiaceae_MAG_07__testmultiplegenomes.RAST.CDS.137) or Tepidimicrobiaceae_MAG_07__testmultiplegenomes.RAST.CDS.137 or (Tepidimicrobiaceae_MAG_07__testmultiplegenomes.RAST.CDS.2341 or Tepidimicrobiaceae_MAG_07__testmultiplegenomes.RAST.CDS.2064) or (Tepidimicrobiaceae_MAG_07__testmultiplegenomes.RAST.CDS.2569 or Tepidimicrobiaceae_MAG_07__testmultiplegenomes.RAST.CDS.3346) or Tepidimicrobiaceae_MAG_07__testmultiplegenomes.RAST.CDS.2769

20. TRANS RXNBWI 115637cemaizeexpL ASPARTATE
   L-Aspartate [extracellular space] + H+ [extracellular space] <-> H+ [cytosol] + L-Aspartate [cytosol]
   Genes: Tepidimicrobiaceae_MAG_07__testmultiplegenomes.RAST.CDS.3141

21. nonpolar amino acid transporting ATPase, EC 3.6.3.22
   ATP [cytosol] + H2O [cytosol] + L-Methionine [extracellular space] -> H+ [cytosol] + ADP [cytosol] + Phosphate [cytosol] + L-Methionine [cytosol]
   Genes: (Tepidimicrobiaceae_MAG_07__testmultiplegenomes.RAST.CDS.3178 and Tepidimicrobiaceae_MAG_07__testmultiplegenomes.RAST.CDS.3177) or Tepidimicrobiaceae_MAG_07__testmultiplegenomes.RAST.CDS.3179

22. TRANS RXNBWI 115637cemaizeexpMET
   H+ [extracellular space] + L-Methionine [extracellular space] <-> H+ [cytosol] + L-Methionine [cytosol]
   Genes: unknown gene

23. Biotin ABC transporter
   ATP [cytosol] + H2O [cytosol] + Biotin [extracellular space] -> H+ [cytosol] + ADP [cytosol] + Phosphate [cytosol] + Biotin [cytosol]
   Genes: Tepidimicrobiaceae_MAG_07__testmultiplegenomes.RAST.CDS.3231 or Tepidimicrobiaceae_MAG_07__testmultiplegenomes.RAST.CDS.2434

24. Biotin uptake
   Biotin [extracellular space] + H+ [extracellular space] <-> H+ [cytosol] + Biotin [cytosol]
   Genes: unknown gene

25. D glucose transport via PEP Pyr PTS
   D-Glucose [extracellular space] + Phosphoenolpyruvate [cytosol] -> Pyruvate [cytosol] + D-Glucose 6-phosphate [cytosol]
   Genes: Tepidimicrobiaceae_MAG_07__testmultiplegenomes.RAST.CDS.2178

26. folate transport via proton simport
   Folate [extracellular space] + H+ [extracellular space] <-> H+ [cytosol] + Folate [cytosol]
   Genes: unknown gene

27. TRANS RXNBWI 115637cemaizeexpHIS
   H+ [extracellular space] + L-Histidine [extracellular space] <-> H+ [cytosol] + L-Histidine [cytosol]
   Genes: unknown gene

28. TRANS RXNBWI 115637cemaizeexpTHR
   H+ [extracellular space] + L-Threonine [extracellular space] <-> H+ [cytosol] + L-Threonine [cytosol]
   Genes: unknown gene

29. TRANS RXNBWI 115637cemaizeexpTYR, EC 2.A.3.1.-
   H+ [extracellular space] + L-Tyrosine [extracellular space] <-> H+ [cytosol] + L-Tyrosine [cytosol]
   Genes: unknown gene

30. TRANS RXNBWI 115637cemaizeexpARG
   L-Arginine [extracellular space] + H+ [extracellular space] <-> H+ [cytosol] + L-Arginine [cytosol]
   Genes: unknown gene

31. arginineornithine antiporter periplasm
   L-Arginine [extracellular space] + Ornithine [cytosol] <-> Ornithine [extracellular space] + L-Arginine [cytosol]
   Genes: Tepidimicrobiaceae_MAG_07__testmultiplegenomes.RAST.CDS.2763 or Tepidimicrobiaceae_MAG_07__testmultiplegenomes.RAST.CDS.2971 or Tepidimicrobiaceae_MAG_07__testmultiplegenomes.RAST.CDS.2972

32. L lysine transport out via proton antiport reversible
   H+ [extracellular space] + L-Lysine [cytosol] <-> H+ [cytosol] + L-Lysine [extracellular space]
   Genes: Tepidimicrobiaceae_MAG_07__testmultiplegenomes.RAST.CDS.3172

33. TRANS RXNBWI 115637cemaizeexpPHE, EC 2.A.3.1.-
   H+ [extracellular space] + L-Phenylalanine [extracellular space] <-> H+ [cytosol] + L-Phenylalanine [cytosol]
   Genes: unknown gene

34. TRANS RXNBWI 115637cemaizeexpSER, EC 2.A.42.-.-
   H+ [extracellular space] + L-Serine [extracellular space] <-> H+ [cytosol] + L-Serine [cytosol]
   Genes: unknown gene

35. Pantothenate reversible transport via proton symport
   H+ [extracellular space] + pnto_R [extracellular space] <-> H+ [cytosol] + pnto_R [cytosol]
   Genes: unknown gene

36. Nicotinate transport Plasma membrane
   Nicotinate [extracellular space] <-> Nicotinate [cytosol]
   Genes: unknown gene

37. phosphate transport inout via three Na plus symporter, EC 2.A.58.-.-
   3 Sodium [extracellular space] + Phosphate [extracellular space] -> Phosphate [cytosol] + 3 Sodium [cytosol]
   Genes: Tepidimicrobiaceae_MAG_07__testmultiplegenomes.RAST.CDS.3276

38. TRANS RXNBWI 115401cemaizeexpOH
   H2O [extracellular space] <-> H2O [cytosol]
   Genes: unknown gene

39. CO2 transporter via diffusion
   CO2 [extracellular space] <-> CO2 [cytosol]
   Genes: unknown gene

40. TRANS RXNAVI 26568ce
   O2 [extracellular space] -> O2 [cytosol]
   Genes: unknown gene

41. TRANS RXNBWI 115637cemaizeexpL ALPHA ALANINE
   L-Alanine [extracellular space] + H+ [extracellular space] <-> H+ [cytosol] + L-Alanine [cytosol]
   Genes: unknown gene

42. arsenobetaine transport in via proton symport
   ARSENOBETAINE C5H11AsO2 [extracellular space] + H+ [extracellular space] <-> H+ [cytosol] + ARSENOBETAINE C5H11AsO2 [cytosol]
   Genes: Tepidimicrobiaceae_MAG_07__testmultiplegenomes.RAST.CDS.1997

43. TRANS RXNBWI 115637cemaizeexpASN
   L-Asparagine [extracellular space] + H+ [extracellular space] <-> H+ [cytosol] + L-Asparagine [cytosol]
   Genes: unknown gene

44. calcium transport inout via proton antiporter, EC 2.A.19.-.-
   H+ [cytosol] + Calcium [extracellular space] -> H+ [extracellular space] + Calcium [cytosol]
   Genes: unknown gene

45. Cadmium translocating P type ATPase, EC 3.6.3.3, 3.6.3.46, 3.A.3.-.-
   ATP [cytosol] + H2O [cytosol] + Cadmium [cytosol] -> H+ [cytosol] + ADP [cytosol] + Phosphate [cytosol] + Cadmium [extracellular space]
   Genes: Tepidimicrobiaceae_MAG_07__testmultiplegenomes.RAST.CDS.3121 or Tepidimicrobiaceae_MAG_07__testmultiplegenomes.RAST.CDS.1285

46. chromate transport out via proton antiport, EC 2.A.51.-.-
   H+ [extracellular space] + Chromate [cytosol] <-> H+ [cytosol] + Chromate [extracellular space]
   Genes: Tepidimicrobiaceae_MAG_07__testmultiplegenomes.RAST.CDS.2130 or Tepidimicrobiaceae_MAG_07__testmultiplegenomes.RAST.CDS.2129

47. oligopeptide transporting ATPase, EC 3.6.3.23, 3.A.1.5.-
   ATP [cytosol] + H2O [cytosol] + alaasp [extracellular space] -> H+ [cytosol] + ADP [cytosol] + Phosphate [cytosol] + alaasp [cytosol]
   Genes: Tepidimicrobiaceae_MAG_07__testmultiplegenomes.RAST.CDS.3953

48. Dipeptide transport via ABC system gly glu
   ATP [cytosol] + H2O [cytosol] + L glycinylglutamate [extracellular space] -> H+ [cytosol] + ADP [cytosol] + Phosphate [cytosol] + L glycinylglutamate [cytosol]
   Genes: Tepidimicrobiaceae_MAG_07__testmultiplegenomes.RAST.CDS.3953

49. oligopeptide transporting ATPase, EC 3.6.3.23, 3.A.1.5.-
   ATP [cytosol] + H2O [cytosol] + L Glycinylmethionine [extracellular space] -> H+ [cytosol] + ADP [cytosol] + Phosphate [cytosol] + L Glycinylmethionine [cytosol]
   Genes: Tepidimicrobiaceae_MAG_07__testmultiplegenomes.RAST.CDS.3953

50. Dipeptide transport via ABC system met ala
   ATP [cytosol] + H2O [cytosol] + metala [extracellular space] -> H+ [cytosol] + ADP [cytosol] + Phosphate [cytosol] + metala [cytosol]
   Genes: Tepidimicrobiaceae_MAG_07__testmultiplegenomes.RAST.CDS.3953

51. oligopeptide transporting ATPase, EC 3.6.3.23
   ATP [cytosol] + H2O [cytosol] + glyasp [extracellular space] -> H+ [cytosol] + ADP [cytosol] + Phosphate [cytosol] + glyasp [cytosol]
   Genes: Tepidimicrobiaceae_MAG_07__testmultiplegenomes.RAST.CDS.3953

52. Dipeptide transport via ABC system gly pro L
   ATP [cytosol] + H2O [cytosol] + Glycylproline [extracellular space] -> H+ [cytosol] + ADP [cytosol] + Phosphate [cytosol] + Glycylproline [cytosol]
   Genes: Tepidimicrobiaceae_MAG_07__testmultiplegenomes.RAST.CDS.3953

53. oligopeptide transporting ATPase, EC 3.6.3.23, 3.A.1.5.-
   ATP [cytosol] + H2O [cytosol] + Cys Gly [extracellular space] -> H+ [cytosol] + ADP [cytosol] + Phosphate [cytosol] + Cys Gly [cytosol]
   Genes: Tepidimicrobiaceae_MAG_07__testmultiplegenomes.RAST.CDS.3953

54. oligopeptide transporting ATPase, EC 3.6.3.23, 3.A.1.5.-
   ATP [cytosol] + H2O [cytosol] + alagln [extracellular space] -> H+ [cytosol] + ADP [cytosol] + Phosphate [cytosol] + alagln [cytosol]
   Genes: Tepidimicrobiaceae_MAG_07__testmultiplegenomes.RAST.CDS.3953

55. Dipeptide transport via ABC system ala glu
   ATP [cytosol] + H2O [cytosol] + alaglu [extracellular space] -> H+ [cytosol] + ADP [cytosol] + Phosphate [cytosol] + alaglu [cytosol]
   Genes: Tepidimicrobiaceae_MAG_07__testmultiplegenomes.RAST.CDS.3953

56. oligopeptide transporting ATPase, EC 3.6.3.23, 3.A.1.5.-
   ATP [cytosol] + H2O [cytosol] + L-alanylglycine [extracellular space] -> H+ [cytosol] + ADP [cytosol] + Phosphate [cytosol] + L-alanylglycine [cytosol]
   Genes: Tepidimicrobiaceae_MAG_07__testmultiplegenomes.RAST.CDS.3953

57. oligopeptide transporting ATPase, EC 3.6.3.23, 3.A.1.5.-
   ATP [cytosol] + H2O [cytosol] + L alaninylhistidine [extracellular space] -> H+ [cytosol] + ADP [cytosol] + Phosphate [cytosol] + L alaninylhistidine [cytosol]
   Genes: Tepidimicrobiaceae_MAG_07__testmultiplegenomes.RAST.CDS.3953

58. oligopeptide transporting ATPase, EC 3.6.3.23, 3.A.1.5.-
   ATP [cytosol] + H2O [cytosol] + L alaninylleucine [extracellular space] -> H+ [cytosol] + ADP [cytosol] + Phosphate [cytosol] + L alaninylleucine [cytosol]
   Genes: Tepidimicrobiaceae_MAG_07__testmultiplegenomes.RAST.CDS.3953

59. Dipeptide transport via ABC system ala thr
   ATP [cytosol] + H2O [cytosol] + L alaninylthreonine [extracellular space] -> H+ [cytosol] + ADP [cytosol] + Phosphate [cytosol] + L alaninylthreonine [cytosol]
   Genes: Tepidimicrobiaceae_MAG_07__testmultiplegenomes.RAST.CDS.3953

60. Dipeptide transport via ABC system gly asn
   ATP [cytosol] + H2O [cytosol] + glyasn [extracellular space] -> H+ [cytosol] + ADP [cytosol] + Phosphate [cytosol] + glyasn [cytosol]
   Genes: Tepidimicrobiaceae_MAG_07__testmultiplegenomes.RAST.CDS.3953

61. oligopeptide transporting ATPase, EC 3.6.3.23, 3.A.1.5.-
   ATP [cytosol] + H2O [cytosol] + L glycinylglutamine [extracellular space] -> H+ [cytosol] + ADP [cytosol] + Phosphate [cytosol] + L glycinylglutamine [cytosol]
   Genes: Tepidimicrobiaceae_MAG_07__testmultiplegenomes.RAST.CDS.3953

62. Transport of dicarboxylates extracellular, EC 2.A.56.-.-
   Fumarate [extracellular space] + H+ [extracellular space] <-> H+ [cytosol] + Fumarate [cytosol]
   Genes: Tepidimicrobiaceae_MAG_07__testmultiplegenomes.RAST.CDS.3208

63. Glycine betaine transport via proton symport reversible, EC 2.A.1.6.-
   Glycine betaine [extracellular space] + H+ [extracellular space] <-> H+ [cytosol] + Glycine betaine [cytosol]
   Genes: Tepidimicrobiaceae_MAG_07__testmultiplegenomes.RAST.CDS.1997

64. L lactate reversible transport via proton symport
   H+ [cytosol] + L-Lactate [cytosol] -> H+ [extracellular space] + L-Lactate [extracellular space]
   Genes: unknown gene

65. D malate transport in via proton symport
   H+ [extracellular space] + D-Malate [extracellular space] <-> H+ [cytosol] + D-Malate [cytosol]
   Genes: Tepidimicrobiaceae_MAG_07__testmultiplegenomes.RAST.CDS.3208

66. L methionine S oxide transport via ABC system
   ATP [cytosol] + H2O [cytosol] + L-Methionine Sulfoxide [extracellular space] -> H+ [cytosol] + ADP [cytosol] + Phosphate [cytosol] + L-Methionine Sulfoxide [cytosol]
   Genes: Tepidimicrobiaceae_MAG_07__testmultiplegenomes.RAST.CDS.3178 and Tepidimicrobiaceae_MAG_07__testmultiplegenomes.RAST.CDS.3177

67. L methionine R oxide transport via ABC system
   ATP [cytosol] + H2O [cytosol] + L-methionine-R-sulfoxide [extracellular space] -> H+ [cytosol] + ADP [cytosol] + Phosphate [cytosol] + L-methionine-R-sulfoxide [cytosol]
   Genes: Tepidimicrobiaceae_MAG_07__testmultiplegenomes.RAST.CDS.3178 and Tepidimicrobiaceae_MAG_07__testmultiplegenomes.RAST.CDS.3177

68. TRANS RXNBWI 115637cemaizeexpPRO
   H+ [extracellular space] + L-Proline [extracellular space] <-> H+ [cytosol] + L-Proline [cytosol]
   Genes: unknown gene

69. riboflavin transport in via proton symport
   H+ [extracellular space] + Riboflavin [extracellular space] <-> H+ [cytosol] + Riboflavin [cytosol]
   Genes: Tepidimicrobiaceae_MAG_07__testmultiplegenomes.RAST.CDS.1891

70. sulfate transport in via proton symport, EC 2.A.53.-.-
   H+ [extracellular space] + Sulfate [extracellular space] -> H+ [cytosol] + Sulfate [cytosol]
   Genes: unknown gene

71. Transport of succinate extracellular, EC 2.A.56.-.-
   H+ [extracellular space] + Succinate [extracellular space] <-> H+ [cytosol] + Succinate [cytosol]
   Genes: Tepidimicrobiaceae_MAG_07__testmultiplegenomes.RAST.CDS.3208

72. TRANS RXNBWI 115637cemaizeexpTRP, EC 2.A.3.1.-
   H+ [extracellular space] + L-Tryptophan [extracellular space] <-> H+ [cytosol] + L-Tryptophan [cytosol]
   Genes: unknown gene

73. 1 2 diacylglycerol transport via flipping periplasm to cytoplasm n C18 0
   1,2-Diacyl-sn-glycerol (dioctadecanoyl, n-C18:0) [extracellular space] -> 1,2-Diacyl-sn-glycerol (dioctadecanoyl, n-C18:0) [cytosol]
   Genes: unknown gene

74. Adenosylcobalamin transport via ABC system periplasm, EC 3.6.3.33
   ATP [cytosol] + H2O [cytosol] + Adenosylcobalamin [extracellular space] -> H+ [cytosol] + ADP [cytosol] + Phosphate [cytosol] + Adenosylcobalamin [cytosol]
   Genes: Tepidimicrobiaceae_MAG_07__testmultiplegenomes.RAST.CDS.2748 or Tepidimicrobiaceae_MAG_07__testmultiplegenomes.RAST.CDS.2749 or Tepidimicrobiaceae_MAG_07__testmultiplegenomes.RAST.CDS.2747

75. ABC 5 RXNcp, EC 3.6.3.33
   ATP [cytosol] + H2O [cytosol] + Cob(I)alamin [extracellular space] -> H+ [cytosol] + ADP [cytosol] + Phosphate [cytosol] + Cob(I)alamin [cytosol]
   Genes: Tepidimicrobiaceae_MAG_07__testmultiplegenomes.RAST.CDS.2749 or Tepidimicrobiaceae_MAG_07__testmultiplegenomes.RAST.CDS.2748 or Tepidimicrobiaceae_MAG_07__testmultiplegenomes.RAST.CDS.2747

76. Chlorideproton antiport
   H+ [cytosol] + 2 Chloride [extracellular space] -> H+ [extracellular space] + 2 Chloride [cytosol]
   Genes: unknown gene

77. cobalt Co plus 2 transport via diffusion extracellular to periplasm
   Co2+ [extracellular space] -> Co2+ [cytosol]
   Genes: unknown gene

78. cytochrome oxidase bd menaquinol 8 2 protons periplasm
   2 H+ [cytosol] + 0.5 O2 [cytosol] + Menaquinol 8 [cytosol] -> H2O [cytosol] + 2 H+ [extracellular space] + Menaquinone 8 [cytosol]
   Genes: Tepidimicrobiaceae_MAG_07__testmultiplegenomes.RAST.CDS.3101 or Tepidimicrobiaceae_MAG_07__testmultiplegenomes.RAST.CDS.3580 or Tepidimicrobiaceae_MAG_07__testmultiplegenomes.RAST.CDS.2011

79. M diaminopimelic acid ABC transport periplasm, EC 7.4.2.-
   ATP [cytosol] + H2O [cytosol] + 26dap_M [extracellular space] -> H+ [cytosol] + ADP [cytosol] + Phosphate [cytosol] + 26dap_M [cytosol]
   Genes: unknown gene

80. iron II transport via diffusion extracellular to periplasm
   Fe2+ [cytosol] <-> Fe2+ [extracellular space]
   Genes: Tepidimicrobiaceae_MAG_07__testmultiplegenomes.RAST.CDS.3123

81. GTP transport via diffusion extracellular to periplasm
   GTP [extracellular space] -> GTP [cytosol]
   Genes: unknown gene

82. hydrogen transport via diffusion extracellular to periplasm
   Hydrogen [cytosol] <-> Hydrogen [extracellular space]
   Genes: unknown gene

83. Mercury Hg plus 2 ABC transporter periplasm
   ATP [cytosol] + H2O [cytosol] + Mercury charged 2 [cytosol] -> H+ [cytosol] + ADP [cytosol] + Phosphate [cytosol] + Mercury charged 2 [extracellular space]
   Genes: Tepidimicrobiaceae_MAG_07__testmultiplegenomes.RAST.CDS.1285 or Tepidimicrobiaceae_MAG_07__testmultiplegenomes.RAST.CDS.3121

84. Mg2 plus importing ATPase, EC 3.6.3.2, 7.2.2.m
   ATP [cytosol] + H2O [cytosol] + Magnesium [extracellular space] -> H+ [cytosol] + ADP [cytosol] + Phosphate [cytosol] + Magnesium [cytosol]
   Genes: unknown gene

85. Nitrate reductase Menaquinol 8 periplasm
   2 H+ [cytosol] + Menaquinol 8 [cytosol] + Nitrate [cytosol] -> H2O [cytosol] + 2 H+ [extracellular space] + Nitrite [cytosol] + Menaquinone 8 [cytosol]
   Genes: Tepidimicrobiaceae_MAG_07__testmultiplegenomes.RAST.CDS.3519

86. Thiamine transporter
   H+ [extracellular space] + Thiamin [extracellular space] <-> H+ [cytosol] + Thiamin [cytosol]
   Genes: unknown gene

87. TRANS RXNBWI 115637cemaizeexpGLN
   L-Glutamine [extracellular space] + H+ [extracellular space] <-> H+ [cytosol] + L-Glutamine [cytosol]
   Genes: unknown gene

88. TRANS RXNAVI 26378cebrachyexpTTP
   DTTP [extracellular space] -> DTTP [cytosol]
   Genes: unknown gene

89. TRANS RXNBWI 115637cemaizeexpCYS
   L-Cysteine [extracellular space] + H+ [extracellular space] <-> H+ [cytosol] + L-Cysteine [cytosol]
   Genes: unknown gene

90. S adenosylmethionine permease SAM3
   S-Adenosyl-L-methionine [extracellular space] + H+ [extracellular space] <-> H+ [cytosol] + S-Adenosyl-L-methionine [cytosol]
   Genes: unknown gene

91. cytochrome c oxidase H plus e 2, EC 1.9.3.1
   6 H+ [cytosol] + 0.5 O2 [cytosol] + 2 Ferrocytochrome c-553 [cytosol] -> H2O [cytosol] + 4 H+ [extracellular space] + 2 Ferricytochrome c-553 [cytosol]
   Genes: Tepidimicrobiaceae_MAG_07__testmultiplegenomes.RAST.CDS.4018 and (Tepidimicrobiaceae_MAG_07__testmultiplegenomes.RAST.CDS.2689 or Tepidimicrobiaceae_MAG_07__testmultiplegenomes.RAST.CDS.503 or Tepidimicrobiaceae_MAG_07__testmultiplegenomes.RAST.CDS.3090 or Tepidimicrobiaceae_MAG_07__testmultiplegenomes.RAST.CDS.2691)

92. cytochrome oxidase bo3 ubiquinol 8 25 protons
   2.5 H+ [cytosol] + 0.5 O2 [cytosol] + Ubiquinol-8 [cytosol] -> H2O [cytosol] + 2.5 H+ [extracellular space] + Ubiquinone-8 [cytosol]
   Genes: Tepidimicrobiaceae_MAG_07__testmultiplegenomes.RAST.CDS.3101 or Tepidimicrobiaceae_MAG_07__testmultiplegenomes.RAST.CDS.3580 or Tepidimicrobiaceae_MAG_07__testmultiplegenomes.RAST.CDS.2011

93. NADH dehydrogenase ubiquinone 8 35 protons, EC 1.6.5.3
   4.5 H+ [cytosol] + NADH [cytosol] + Ubiquinone-8 [cytosol] -> 3.5 H+ [extracellular space] + NAD+ [cytosol] + Ubiquinol-8 [cytosol]
   Genes: Tepidimicrobiaceae_MAG_07__testmultiplegenomes.RAST.CDS.2299 and Tepidimicrobiaceae_MAG_07__testmultiplegenomes.RAST.CDS.3011 and Tepidimicrobiaceae_MAG_07__testmultiplegenomes.RAST.CDS.2306 and Tepidimicrobiaceae_MAG_07__testmultiplegenomes.RAST.CDS.2316 and (Tepidimicrobiaceae_MAG_07__testmultiplegenomes.RAST.CDS.2998 or Tepidimicrobiaceae_MAG_07__testmultiplegenomes.RAST.CDS.2997) and Tepidimicrobiaceae_MAG_07__testmultiplegenomes.RAST.CDS.751 and (Tepidimicrobiaceae_MAG_07__testmultiplegenomes.RAST.CDS.4233 or Tepidimicrobiaceae_MAG_07__testmultiplegenomes.RAST.CDS.2561 or Tepidimicrobiaceae_MAG_07__testmultiplegenomes.RAST.CDS.2560)

94. Tetradecanoate transport via proton symport
   H+ [extracellular space] + Tetradecanoate (n-C14:0) [extracellular space] -> H+ [cytosol] + Tetradecanoate (n-C14:0) [cytosol]
   Genes: unknown gene

95. Lead Pb plus 2 ABC transporter
   ATP [cytosol] + H2O [cytosol] + Pb [cytosol] -> H+ [cytosol] + ADP [cytosol] + Phosphate [cytosol] + Pb [extracellular space]
   Genes: Tepidimicrobiaceae_MAG_07__testmultiplegenomes.RAST.CDS.3121 or Tepidimicrobiaceae_MAG_07__testmultiplegenomes.RAST.CDS.1285

96. Methane Transport
   Methane [extracellular space] <-> Methane [cytosol]
   Genes: unknown gene

97. Methanol diffusion
   Methanol [extracellular space] <-> Methanol [cytosol]
   Genes: unknown gene

98. L arabinose transport via ABC system
   ATP [cytosol] + H2O [cytosol] + D Arabinose [extracellular space] -> H+ [cytosol] + ADP [cytosol] + Phosphate [cytosol] + D Arabinose [cytosol]
   Genes: unknown gene

99. Pyridoxal transport
   Pyridoxal [extracellular space] <-> Pyridoxal [cytosol]
   Genes: unknown gene

100. Gly Cys ABC transporters, EC 3.A.1.5.-
   ATP [cytosol] + H2O [cytosol] + glycys [extracellular space] -> H+ [cytosol] + ADP [cytosol] + Phosphate [cytosol] + glycys [cytosol]
   Genes: (Tepidimicrobiaceae_MAG_07__testmultiplegenomes.RAST.CDS.4096 or Tepidimicrobiaceae_MAG_07__testmultiplegenomes.RAST.CDS.3983 or Tepidimicrobiaceae_MAG_07__testmultiplegenomes.RAST.CDS.2171 or Tepidimicrobiaceae_MAG_07__testmultiplegenomes.RAST.CDS.3310) or Tepidimicrobiaceae_MAG_07__testmultiplegenomes.RAST.CDS.3953 or (Tepidimicrobiaceae_MAG_07__testmultiplegenomes.RAST.CDS.3984 or Tepidimicrobiaceae_MAG_07__testmultiplegenomes.RAST.CDS.3309 or Tepidimicrobiaceae_MAG_07__testmultiplegenomes.RAST.CDS.2172 or Tepidimicrobiaceae_MAG_07__testmultiplegenomes.RAST.CDS.4097)

101. Gly Leu ABC transporters, EC 3.A.1.5.-
   ATP [cytosol] + H2O [cytosol] + Glycylleucine [extracellular space] -> H+ [cytosol] + ADP [cytosol] + Phosphate [cytosol] + Glycylleucine [cytosol]
   Genes: Tepidimicrobiaceae_MAG_07__testmultiplegenomes.RAST.CDS.3953

102. Gly Phe ABC transporters, EC 3.A.1.5.-
   ATP [cytosol] + H2O [cytosol] + Glycylphenylalanine [extracellular space] -> H+ [cytosol] + ADP [cytosol] + Phosphate [cytosol] + Glycylphenylalanine [cytosol]
   Genes: Tepidimicrobiaceae_MAG_07__testmultiplegenomes.RAST.CDS.3953

103. Gly Try ABC transporters, EC 3.A.1.5.-
   ATP [cytosol] + H2O [cytosol] + glytyr [extracellular space] -> H+ [cytosol] + ADP [cytosol] + Phosphate [cytosol] + glytyr [cytosol]
   Genes: Tepidimicrobiaceae_MAG_07__testmultiplegenomes.RAST.CDS.3953

104. Nitrate reductase cytochrome c type 2 protons translocated
   3 H+ [extracellular space] + Nitrate [cytosol] + cytcr [cytosol] -> H2O [cytosol] + Nitrite [cytosol] + cytcox [cytosol]
   Genes: Tepidimicrobiaceae_MAG_07__testmultiplegenomes.RAST.CDS.3519

105. spermidine transport via ABC system, EC 3.6.3.31
   ATP [cytosol] + H2O [cytosol] + Spermidine [extracellular space] -> H+ [cytosol] + ADP [cytosol] + Phosphate [cytosol] + Spermidine [cytosol]
   Genes: Tepidimicrobiaceae_MAG_07__testmultiplegenomes.RAST.CDS.1800 or Tepidimicrobiaceae_MAG_07__testmultiplegenomes.RAST.CDS.1799 or Tepidimicrobiaceae_MAG_07__testmultiplegenomes.RAST.CDS.1802 or Tepidimicrobiaceae_MAG_07__testmultiplegenomes.RAST.CDS.1801

106. spermidine transport in via proton antiport
   H+ [extracellular space] + Spermidine [cytosol] <-> H+ [cytosol] + Spermidine [extracellular space]
   Genes: unknown gene

107. TRANS RXN 187ce, EC 1.A.1.-.-
   Potassium [cytosol] -> Potassium [extracellular space]
   Genes: Tepidimicrobiaceae_MAG_07__testmultiplegenomes.RAST.CDS.3630

108. TRANS RXN 3ce, EC 2.A.37.-.-
   H+ [extracellular space] + Potassium [extracellular space] <-> H+ [cytosol] + Potassium [cytosol]
   Genes: Tepidimicrobiaceae_MAG_07__testmultiplegenomes.RAST.CDS.2391 or Tepidimicrobiaceae_MAG_07__testmultiplegenomes.RAST.CDS.2390

109. TRANS RXNBWI 115637cemaizeexpGLT
   H+ [cytosol] + L-Glutamate [cytosol] -> L-Glutamate [extracellular space] + H+ [extracellular space]
   Genes: Tepidimicrobiaceae_MAG_07__testmultiplegenomes.RAST.CDS.3141

110. Na plus glutamate symport
   L-Glutamate [extracellular space] + Sodium [extracellular space] <-> L-Glutamate [cytosol] + Sodium [cytosol]
   Genes: Tepidimicrobiaceae_MAG_07__testmultiplegenomes.RAST.CDS.2744 or Tepidimicrobiaceae_MAG_07__testmultiplegenomes.RAST.CDS.3141

111. Copper transporting ATPase, EC 3.6.3.-, 3.6.3.4, 3.A.3.-.-
   ATP [cytosol] + H2O [cytosol] + Copper [cytosol] -> H+ [cytosol] + ADP [cytosol] + Phosphate [cytosol] + Copper [extracellular space]
   Genes: Tepidimicrobiaceae_MAG_07__testmultiplegenomes.RAST.CDS.1285 or Tepidimicrobiaceae_MAG_07__testmultiplegenomes.RAST.CDS.4177 or Tepidimicrobiaceae_MAG_07__testmultiplegenomes.RAST.CDS.3121

112. Copper transport via ABC system
   ATP [cytosol] + H2O [cytosol] + Copper [extracellular space] -> H+ [cytosol] + ADP [cytosol] + Phosphate [cytosol] + Copper [cytosol]
   Genes: Tepidimicrobiaceae_MAG_07__testmultiplegenomes.RAST.CDS.1285 or Tepidimicrobiaceae_MAG_07__testmultiplegenomes.RAST.CDS.4177 or Tepidimicrobiaceae_MAG_07__testmultiplegenomes.RAST.CDS.3121

113. TRANS RXNBWI 115637cemaizeexpGLY, EC 2.A.3.1.-
   H+ [cytosol] + Glycine [cytosol] -> Glycine [extracellular space] + H+ [extracellular space]
   Genes: unknown gene

114. glycine transport in via sodium symport periplasm
   Glycine [extracellular space] + Sodium [extracellular space] <-> Glycine [cytosol] + Sodium [cytosol]
   Genes: Tepidimicrobiaceae_MAG_07__testmultiplegenomes.RAST.CDS.1768

Genes: Tepidimicrobiaceae_MAG_07__testmultiplegenomes.RAST.CDS.3536, Tepidimicrobiaceae_MAG_07__testmultiplegenomes.RAST.CDS.3537, Tepidimicrobiaceae_MAG_07__testmultiplegenomes.RAST.CDS.3539, Tepidimicrobiaceae_MAG_07__testmultiplegenomes.RAST.CDS.3526, Tepidimicrobiaceae_MAG_07__testmultiplegenomes.RAST.CDS.3885, Tepidimicrobiaceae_MAG_07__testmultiplegenomes.RAST.CDS.3886, Tepidimicrobiaceae_MAG_07__testmultiplegenomes.RAST.CDS.2432, Tepidimicrobiaceae_MAG_07__testmultiplegenomes.RAST.CDS.3836, Tepidimicrobiaceae_MAG_07__testmultiplegenomes.RAST.CDS.3538, Tepidimicrobiaceae_MAG_07__testmultiplegenomes.RAST.CDS.2446, Tepidimicrobiaceae_MAG_07__testmultiplegenomes.RAST.CDS.2444, Tepidimicrobiaceae_MAG_07__testmultiplegenomes.RAST.CDS.2445, Tepidimicrobiaceae_MAG_07__testmultiplegenomes.RAST.CDS.2443, Tepidimicrobiaceae_MAG_07__testmultiplegenomes.RAST.CDS.1807, Tepidimicrobiaceae_MAG_07__testmultiplegenomes.RAST.CDS.1808, Tepidimicrobiaceae_MAG_07__testmultiplegenomes.RAST.CDS.1809, Tepidimicrobiaceae_MAG_07__testmultiplegenomes.RAST.CDS.2421, Tepidimicrobiaceae_MAG_07__testmultiplegenomes.RAST.CDS.1800, Tepidimicrobiaceae_MAG_07__testmultiplegenomes.RAST.CDS.1799, Tepidimicrobiaceae_MAG_07__testmultiplegenomes.RAST.CDS.1802, Tepidimicrobiaceae_MAG_07__testmultiplegenomes.RAST.CDS.1801, Tepidimicrobiaceae_MAG_07__testmultiplegenomes.RAST.CDS.3981, Tepidimicrobiaceae_MAG_07__testmultiplegenomes.RAST.CDS.3177, Tepidimicrobiaceae_MAG_07__testmultiplegenomes.RAST.CDS.3178, Tepidimicrobiaceae_MAG_07__testmultiplegenomes.RAST.CDS.2749, Tepidimicrobiaceae_MAG_07__testmultiplegenomes.RAST.CDS.2748, Tepidimicrobiaceae_MAG_07__testmultiplegenomes.RAST.CDS.2747, Tepidimicrobiaceae_MAG_07__testmultiplegenomes.RAST.CDS.3196, Tepidimicrobiaceae_MAG_07__testmultiplegenomes.RAST.CDS.1938, Tepidimicrobiaceae_MAG_07__testmultiplegenomes.RAST.CDS.3630, Tepidimicrobiaceae_MAG_07__testmultiplegenomes.RAST.CDS.2081, Tepidimicrobiaceae_MAG_07__testmultiplegenomes.RAST.CDS.2627, Tepidimicrobiaceae_MAG_07__testmultiplegenomes.RAST.CDS.1787, Tepidimicrobiaceae_MAG_07__testmultiplegenomes.RAST.CDS.137, Tepidimicrobiaceae_MAG_07__testmultiplegenomes.RAST.CDS.2341, Tepidimicrobiaceae_MAG_07__testmultiplegenomes.RAST.CDS.2064, Tepidimicrobiaceae_MAG_07__testmultiplegenomes.RAST.CDS.2569, Tepidimicrobiaceae_MAG_07__testmultiplegenomes.RAST.CDS.3346, Tepidimicrobiaceae_MAG_07__testmultiplegenomes.RAST.CDS.2769, Tepidimicrobiaceae_MAG_07__testmultiplegenomes.RAST.CDS.3141, Tepidimicrobiaceae_MAG_07__testmultiplegenomes.RAST.CDS.3179, Tepidimicrobiaceae_MAG_07__testmultiplegenomes.RAST.CDS.3231, Tepidimicrobiaceae_MAG_07__testmultiplegenomes.RAST.CDS.2434, Tepidimicrobiaceae_MAG_07__testmultiplegenomes.RAST.CDS.2178, Tepidimicrobiaceae_MAG_07__testmultiplegenomes.RAST.CDS.2744, Tepidimicrobiaceae_MAG_07__testmultiplegenomes.RAST.CDS.3172, Tepidimicrobiaceae_MAG_07__testmultiplegenomes.RAST.CDS.3276, Tepidimicrobiaceae_MAG_07__testmultiplegenomes.RAST.CDS.1997, Tepidimicrobiaceae_MAG_07__testmultiplegenomes.RAST.CDS.3121, Tepidimicrobiaceae_MAG_07__testmultiplegenomes.RAST.CDS.1285, Tepidimicrobiaceae_MAG_07__testmultiplegenomes.RAST.CDS.2130, Tepidimicrobiaceae_MAG_07__testmultiplegenomes.RAST.CDS.2129, Tepidimicrobiaceae_MAG_07__testmultiplegenomes.RAST.CDS.4177, Tepidimicrobiaceae_MAG_07__testmultiplegenomes.RAST.CDS.3953, Tepidimicrobiaceae_MAG_07__testmultiplegenomes.RAST.CDS.3208, Tepidimicrobiaceae_MAG_07__testmultiplegenomes.RAST.CDS.2391, Tepidimicrobiaceae_MAG_07__testmultiplegenomes.RAST.CDS.2390, Tepidimicrobiaceae_MAG_07__testmultiplegenomes.RAST.CDS.1891, Tepidimicrobiaceae_MAG_07__testmultiplegenomes.RAST.CDS.2763, Tepidimicrobiaceae_MAG_07__testmultiplegenomes.RAST.CDS.2971, Tepidimicrobiaceae_MAG_07__testmultiplegenomes.RAST.CDS.2972, Tepidimicrobiaceae_MAG_07__testmultiplegenomes.RAST.CDS.3101, Tepidimicrobiaceae_MAG_07__testmultiplegenomes.RAST.CDS.3580, Tepidimicrobiaceae_MAG_07__testmultiplegenomes.RAST.CDS.2011, Tepidimicrobiaceae_MAG_07__testmultiplegenomes.RAST.CDS.3123, Tepidimicrobiaceae_MAG_07__testmultiplegenomes.RAST.CDS.1768, Tepidimicrobiaceae_MAG_07__testmultiplegenomes.RAST.CDS.3519, Tepidimicrobiaceae_MAG_07__testmultiplegenomes.RAST.CDS.4018, Tepidimicrobiaceae_MAG_07__testmultiplegenomes.RAST.CDS.2689, Tepidimicrobiaceae_MAG_07__testmultiplegenomes.RAST.CDS.503, Tepidimicrobiaceae_MAG_07__testmultiplegenomes.RAST.CDS.3090, Tepidimicrobiaceae_MAG_07__testmultiplegenomes.RAST.CDS.2691, Tepidimicrobiaceae_MAG_07__testmultiplegenomes.RAST.CDS.2299, Tepidimicrobiaceae_MAG_07__testmultiplegenomes.RAST.CDS.3011, Tepidimicrobiaceae_MAG_07__testmultiplegenomes.RAST.CDS.2306, Tepidimicrobiaceae_MAG_07__testmultiplegenomes.RAST.CDS.2316, Tepidimicrobiaceae_MAG_07__testmultiplegenomes.RAST.CDS.2998, Tepidimicrobiaceae_MAG_07__testmultiplegenomes.RAST.CDS.2997, Tepidimicrobiaceae_MAG_07__testmultiplegenomes.RAST.CDS.751, Tepidimicrobiaceae_MAG_07__testmultiplegenomes.RAST.CDS.4233, Tepidimicrobiaceae_MAG_07__testmultiplegenomes.RAST.CDS.2561, Tepidimicrobiaceae_MAG_07__testmultiplegenomes.RAST.CDS.2560, Tepidimicrobiaceae_MAG_07__testmultiplegenomes.RAST.CDS.4096, Tepidimicrobiaceae_MAG_07__testmultiplegenomes.RAST.CDS.3983, Tepidimicrobiaceae_MAG_07__testmultiplegenomes.RAST.CDS.2171, Tepidimicrobiaceae_MAG_07__testmultiplegenomes.RAST.CDS.3310, Tepidimicrobiaceae_MAG_07__testmultiplegenomes.RAST.CDS.3984, Tepidimicrobiaceae_MAG_07__testmultiplegenomes.RAST.CDS.3309, Tepidimicrobiaceae_MAG_07__testmultiplegenomes.RAST.CDS.2172, Tepidimicrobiaceae_MAG_07__testmultiplegenomes.RAST.CDS.4097

Subsystem: Transport